EMBL GEMs Neglecta timonensis SN17: 4 hydroxyphenylacetate catabolism
Organism: Neglecta timonensis SN17
6 reactions and 1 gene.
The model file names no subsystems; reactions are grouped by the subsystem or pathway that their identifiers have in BiGG, VMH, KEGG or MetaCyc, so a group may be only a fragment of its pathway.

1. 3 4 dihydroxyphenylacetate 2 3 dioxygenase (DHPDO), EC 1.13.11.15
   O2 + 3-4-Dihydroxyphenylacetate -> H+ + 2-Hydroxy-5-carboxymethylmuconate-Semialdehyde  (cytosol)

2. 4 carboxy 2 hydroxymuconate 6 semialdehyde dehydrogenase (CMCMSAD), EC 1.2.1.60
   H2O + NAD+ + 2-Hydroxy-5-carboxymethylmuconate-Semialdehyde -> 2 H+ + NADH + 5-Carboxymethyl-2-hydroxymuconate  (cytosol)
   Genes: BN3911_RS14680

3. 5 carboxymethyl 2 hydroxymuconate delta isomerase (CMHMI), EC 5.3.3.10
   5-Carboxymethyl-2-hydroxymuconate -> 5-Carboxy-2-oxohept-3-enedioate  (cytosol)

4. 5 carboxy 2 oxohept 3 enedioate decarboxylation (OPTCCL)
   H+ + 5-Carboxy-2-oxohept-3-enedioate -> CO2 + 2-Hydroxyhepta-2-4-dienedioate  (cytosol)

5. 2hh24dd hydratase (2HH24DDH)
   H2O + 2-Hydroxyhepta-2-4-dienedioate -> 4-Hydroxy-2-ketopimelate  (cytosol)

6. 4h2kpi Lyase (4H2KPILY), EC 4.1.2.52
   4-Hydroxy-2-ketopimelate -> Pyruvate + Succinic semialdehyde  (cytosol)